KBase model GCF_000959725.1: Peptidoglycan biosynthesis
Organism: Burkholderia gladioli
7 reactions and 5 genes.
The model file names no subsystems; reactions are grouped by the subsystem or pathway that their identifiers have in BiGG, VMH, KEGG or MetaCyc, so a group may be only a fragment of its pathway.

- H2O + Bactoprenyl diphosphate -> Phosphate + 2 H+ + Undecaprenylphosphate in the cytosol. Undecaprenyl-diphosphate phosphohydrolase (EC 3.6.1.27), encoded by BM43_RS27785 and BM43_RS30415.
- Undecaprenylphosphate + UDPMurAc(oyl-L-Ala-D-gamma-Glu-L-Lys-D-Ala-D-Ala) <-> UMP + MurAc(oyl-L-Ala-D-gamma-Glu-L-Lys-D-Ala-D-Ala)-diphospho- undecaprenol in the cytosol. UDPMurAc(oyl-L-Ala-D-gamma-Glu-L-Lys-D-Ala-D-Ala):undecaprenyl-phosphate phospho-N-acetylmuramoyl-pentapeptide-transferase (EC 2.7.8.13), encoded by BM43_RS26140.
- Undecaprenylphosphate + UDP-N-acetylmuramoyl-L-alanyl-D-glutamyl-6-carboxy-L-lysyl-D-alanyl- D-alanine <-> UMP + Undecaprenyl-diphospho-N-acetylmuramoyl-L-alanyl-D-glutamyl-meso-2-6-diaminopimeloyl-D-alanyl-D-alanine in the cytosol. UDP-N-acetylmuramoyl-L-alanyl-gamma-D-glutamyl-meso-2,6-diaminopimeloyl-D-alanyl-D-alanine:undecaprenyl-phosphate phospho-N-acetylmuramoyl-pentapeptide-transferase (EC 2.7.8.13), encoded by BM43_RS26140.
- UDP-N-acetylglucosamine + Undecaprenyl-diphospho-N-acetylmuramoyl-L-alanyl-D-glutamyl-meso-2-6-diaminopimeloyl-D-alanyl-D-alanine <-> UDP + Undecaprenyl-diphospho-N-acetylmuramoyl--N-acetylglucosamine-L-ala-D-glu-meso-2-6-diaminopimeloyl-D-ala-D-ala in the cytosol. UDP-N-acetyl-D-glucosamine:undecaprenyl-diphospho-N-acetylmuramoyl-L-alanyl-gamma-D-glutamyl-meso-2,6-diaminopimeloyl-D-alanyl-D-alanine 4-beta-N-acetylglucosaminlytransferase (EC 2.4.1.227), encoded by BM43_RS26155.
- ATP + NH3 + Undecaprenyl-diphospho-N-acetylmuramoyl--N-acetylglucosamine-L-ala-D-glu-meso-2-6-diaminopimeloyl-D-ala-D-ala -> ADP + Phosphate + H+ + Undecaprenyl-diphospho-N-acetylmuramoyl-(N-acetylglucosamine)-L-alanyl-D-glutaminyl-meso-2,6-diaminopimeloyl-D-alanyl-D-alanine in the cytosol. Undecaprenyl-diphospho-N-acetylmuramoyl-(N-acetylglucosamine)- (EC 6.3.1.2), encoded by BM43_RS18235.
- UDP-N-acetylglucosamine + MurAc(oyl-L-Ala-D-gamma-Glu-L-Lys-D-Ala-D-Ala)-diphospho- undecaprenol <-> UDP + Undecaprenyl-diphospho-N-acetylmuramoyl-(N-acetylglucosamine)-L-alanyl-gamma-D-glutamyl-L-lysyl-D-alanyl-D-alanine in the cytosol. UDP-N-acetyl-D-glucosamine:N-acetyl-alpha-D-muramyl(oyl-L-Ala-gamma-D-Glu-L-Lys-D-Ala-D-Ala)-diphosphoundecaprenol 4-beta-N-acetylglucosaminlytransferase (EC 2.4.1.227), encoded by BM43_RS26155.
- ATP + NH3 + Undecaprenyl-diphospho-N-acetylmuramoyl-(N-acetylglucosamine)-L-alanyl-gamma-D-glutamyl-L-lysyl-D-alanyl-D-alanine -> ADP + Phosphate + H+ + Undecaprenyl-diphospho-N-acetylmuramoyl-(N-acetylglucosamine)-L-alanyl-D-isoglutaminyl-L-lysyl-D-alanyl-D-alanine in the cytosol. Undecaprenyl-diphospho-N-acetylmuramoyl-(N-acetylglucosamine)-L-alanyl-gamma-D-glutamyl-L-lysyl-D-alanyl-D-alanine:ammonia ligase (ADP-forming) (EC 6.3.5.-), encoded by BM43_RS18235.